One subsystem of AGORA2 Bifidobacterium animalis lactis BB 12, a genome-scale metabolic model of Bifidobacterium animalis lactis BB 12, version 2.01: 15 reactions and 10 genes.

1. alkaline phosphatase (Dihydroneopterin), EC 3.1.3.1
   7,8-dihydroneopterin 3-triphosphate(4-) + 3 H2O => Dihydroneopterin + 2 H+ + 3 phosphate  (cytosol)
   MetaNetX MNXR603

2. dihydroneopterin aldolase, EC 4.1.2.25
   Dihydroneopterin => 2-Amino-4-hydroxy-6-hydroxymethyl-7,8-dihydropteridine + glycolaldehyde  (cytosol)
   Genes: 552531.3.991_7.peg
   MetaNetX MNXR1567

3. dihydropteroate synthase, EC 2.5.1.15
   2-Amino-4-hydroxy-6-hydroxymethyl-7,8-dihydropteridine + 4-Aminobenzoate => Dihydropteroate + H2O  (cytosol)
   MetaNetX MNXR1587

4. dihydrofolate synthase, EC 6.3.2.12
   ATP + Dihydropteroate + L-glutamate => ADP + 7,8-Dihydrofolate + H+ + phosphate  (cytosol)
   Genes: 552531.3.47_11_19.peg
   MetaNetX MNXR32670

5. dihydrofolate reductase, EC 1.5.1.3
   7,8-Dihydrofolate + NADP+ <=> Folate + NADPH  (cytosol)
   Genes: 552531.5.peg.964
   MetaNetX MNXR2269

6. Dihydrofolate Reductase, EC 1.5.1.3
   7,8-Dihydrofolate + H+ + NADPH <=> NADP+ + 5,6,7,8-Tetrahydrofolate  (cytosol)
   Genes: 552531.3.952_12.peg
   Rhea 15012; KEGG R00939; MetaNetX MNXR97401

7. TetrahydrofolateL-glutamate gamma-ligase (ADP-forming), EC 6.3.2.17
   ATP + L-glutamate + 5,6,7,8-Tetrahydrofolate => ADP + H+ + phosphate + Tetrahydrofolyl-[Glu](2)  (cytosol)
   Genes: 552531.3.47_11_19.peg
   MetaNetX MNXR82872

8. Formate-Tetrahydrofolate Ligase, EC 6.3.2.17
   ATP + Formate + 5,6,7,8-Tetrahydrofolate => 10-Formyltetrahydrofolate + ADP + phosphate  (cytosol)
   Genes: 552531.5.peg.729
   MetaNetX MNXR2319

9. Folylpolyglutamate Synthetase (10Fthf), EC 6.3.2.17
   10-Formyltetrahydrofolate + ATP + 4 L-glutamate => 10-formyltetrahydrofolate-[Glu](5) + ADP + 3 H2O + H+ + phosphate  (cytosol)
   Genes: 552531.5.peg.42 and 552531.5.peg.42
   MetaNetX MNXR81305

10. Methenyltetrahydrofolate Cyclohydrolase, EC 3.5.4.9
   H2O + 5,10-Methenyltetrahydrofolate <=> 10-Formyltetrahydrofolate + H+  (cytosol)
   Genes: (552531.5.peg.1490 and 552531.5.peg.1490) or 552531.5.peg.729
   Rhea 23703; KEGG R01655; MetaNetX MNXR101748

11. 2-amino-4-hydroxy-6-hydroxymethyldihydropteridine diphosphokinase, EC 2.7.6.3
   2-Amino-4-hydroxy-6-hydroxymethyl-7,8-dihydropteridine + ATP => 2-Amino-4-hydroxy-6-hydroxymethyl-7,8-dihydropteridine diphosphate + AMP + H+  (cytosol)
   Genes: 552531.3.991_7.peg
   MetaNetX MNXR55638

12. Meso-diaminopimelate D-dehydrogenase, EC 1.4.1.16
   meso-2,6-Diaminoheptanedioate + H2O + NADP+ <=> H+ + L-2-Amino-6-oxopimelate + NADPH + Ammonium  (cytosol)
   Genes: 552531.3.280.peg
   MetaNetX MNXR93769

13. 5-Formethyltetrahydrofolate Cyclo-Ligase, EC 6.3.3.2
   5-formyltetrahydrofolate(2-) + ATP => ADP + 5,10-Methenyltetrahydrofolate + phosphate  (cytosol)
   Genes: 552531.5.peg.866
   Rhea 10491; KEGG R02301; MetaNetX MNXR99668

14. Methylenetetrahydrofolate Dehydrogenase (NADP), EC 1.5.1.5
   5,10-Methylenetetrahydrofolate + NADP+ <=> 5,10-Methenyltetrahydrofolate + NADPH  (cytosol)
   Genes: 552531.5.peg.1490 and 552531.5.peg.1490
   Rhea 22815; KEGG R01220; MetaNetX MNXR101749

15. methylenetetrahydrofolate reductase NADPH2, EC 1.5.1.20
   5-Methyltetrahydrofolate + NADP+ <=> 2 H+ + 5,10-Methylenetetrahydrofolate + NADPH  (cytosol)
   Genes: 552531.5.peg.1383
   MetaNetX MNXR3645

Subsystem: Folate metabolism